# De Novo Triacylglycerol Biosynthesis TG(20:2(11Z,14Z)/20:5(5Z,8Z,11Z,14Z,17Z)/24:1(15Z)) (SMP0067798, PW068808)

Organism: Mus musculus
Category: Metabolite Pathway / Metabolic

## Summary
A triglyceride (TG, triacylglycerol, TAG, or triacylglyceride) is an ester derived from glycerol and three fatty acids. Triglycerides are the main constituents of body fat in humans and other animals, as well as vegetable fat. They are also present in the blood to enable the bidirectional transference of adipose fat and blood glucose from the liver, and are a major component of human skin oils (Wikipedia). De novo biosynthesis of triglycerides is also known as the phosphatidic acid pathway, and it is mainly associated with the liver and adipose tissue. All membrane-localized enzymes are coloured dark green in the image. First, dihydroxyacetone phosphate (or glycerone phosphate) from glycolysis is used by the cytosolic enzyme glycerol-3-phosphate dehydrogenase [NAD(+)] to synthesize sn-glycerol 3-phosphate. Second, the mitochondrial outer membrane enzyme glycerol-3-phosphate acyltransferase esterifies an acyl-group to the sn-1 position of sn-glycerol 3-phosphate to form 1-acyl-sn-glycerol 3-phosphate (lysophosphatidic acid or LPA). The next three steps are localized to the endoplasmic reticulum membrane. The enzyme 1-acyl-sn-glycerol-3-phosphate acyltransferase converts LPA into phosphatidic acid (1,2-diacyl-sn-glycerol 3-phosphate) by esterifying an acyl-group to the sn-2 position of the glycerol backbone. Next, magnesium-dependent phosphatidate phosphatase catalyzes the conversion of phosphatidic acid into diacylglycerol. Last, the enzyme diacylglycerol O-acyltransferase synthesizes triacylglycerol from diacylglycerol and a fatty acyl-CoA.

## Proteins
Diacylglycerol O-acyltransferase 1 (Dgat1, Q9Z2A7); Glycerol-3-phosphate acyltransferase 1, mitochondrial (Gpam, Q61586); Phosphatidate phosphatase LPIN1 (Lpin1, Q91ZP3); 1-acyl-sn-glycerol-3-phosphate acyltransferase beta (Agpat2, Q8K3K7); Glycerol-3-phosphate dehydrogenase [NAD(+)], cytoplasmic (Gpd1, P13707)

## Metabolites
Coenzyme A; DG(20:2(11Z,14Z)/20:5(5Z,8Z,11Z,14Z,17Z)/0:0); Dihydroxyacetone phosphate; Eicosadienoyl-CoA; Eicosapentaenoyl-CoA; Glycerol 3-phosphate; Hydrogen Ion; LPA(20:2(11Z,14Z)/0:0); NAD; NADH; Nervonoyl-CoA; PA(20:2(11Z,14Z)/20:5(5Z,8Z,11Z,14Z,17Z)); Phosphate; TG(20:2(11Z,14Z)/20:5(5Z,8Z,11Z,14Z,17Z)/24:1(15Z)); Water

## Reactions
1. NADH + Dihydroxyacetone phosphate + Hydrogen Ion => NAD + Glycerol 3-phosphate; catalysed by Glycerol-3-phosphate dehydrogenase [NAD(+)], cytoplasmic (Gpd1)
2. Eicosadienoyl-CoA + Glycerol 3-phosphate => Coenzyme A + LPA(20:2(11Z,14Z)/0:0); catalysed by Glycerol-3-phosphate acyltransferase 1, mitochondrial (Gpam)
3. Transport: LPA(20:2(11Z,14Z)/0:0) [Mitochondrial Outer Membrane] => LPA(20:2(11Z,14Z)/0:0) [Endoplasmic Reticulum Membrane]
4. Eicosapentaenoyl-CoA + LPA(20:2(11Z,14Z)/0:0) => Coenzyme A + PA(20:2(11Z,14Z)/20:5(5Z,8Z,11Z,14Z,17Z)); catalysed by 1-acyl-sn-glycerol-3-phosphate acyltransferase beta (Agpat2)
5. Water + PA(20:2(11Z,14Z)/20:5(5Z,8Z,11Z,14Z,17Z)) => DG(20:2(11Z,14Z)/20:5(5Z,8Z,11Z,14Z,17Z)/0:0) + Phosphate; catalysed by Phosphatidate phosphatase LPIN1 (Lpin1)
6. Nervonoyl-CoA + DG(20:2(11Z,14Z)/20:5(5Z,8Z,11Z,14Z,17Z)/0:0) => Coenzyme A + TG(20:2(11Z,14Z)/20:5(5Z,8Z,11Z,14Z,17Z)/24:1(15Z)); catalysed by Diacylglycerol O-acyltransferase 1 (Dgat1)

## Linked pathways
Glycolysis via Dihydroxyacetone phosphate

## References
PMID 8944226, PMID 3027100, PMID 3755721, PMID 3015943, PMID 11792863, PMID 11138012, PMID 16141072